Thiamine metabolism - Pseudomonas sp. LPH1
KEGG pathway pslp00730
Organism: Pseudomonas sp. LPH1 (Prokaryotes > Bacteria > other Gammaproteobacteria > Pseudomonas)
Derived from the reference map by orthology, which does not show that the pathway is active here.
Only part of this genome's gene assignments is listed here.
Class: Metabolism > Metabolism of cofactors and vitamins

## Reactions
* Thiamin monophosphate => Thiamin diphosphate. ATP + Thiamin monophosphate <=> ADP + Thiamin diphosphate (R00617, EC 2.7.4.16). Catalysed by thiamine-monophosphate kinase: BHQ29_02415.
